archaetidylserine and archaetidylethanolamine biosynthesis in Desulfovibrio piger ATCC 29098
Subsystem of . (ModelSEED/MicrobiomeNotebooks), a genome-scale metabolic model of Desulfovibrio piger ATCC 29098. It holds 4 reactions.
The model file names no subsystems; reactions are grouped by the subsystem or pathway that their identifiers have in BiGG, VMH, KEGG or MetaCyc, so a group may be only a fragment of its pathway.

- (2S)-2,3-bis{[(3R,7R,11R)-3,7,11,15-tetramethylhexadecyl]oxy}propyl phosphate + CTP -> 5'-O-[({[(2S)-2,3-bis{[(3R,7R,11R)-3,7,11,15-tetramethylhexadecyl]oxy}propoxy]phosphinato}oxy)phosphinato]cytidine + PPi in the cytosol. rxn44084_c0 (EC 2.7.7.67), no gene assigned.
- L-Serine + 5'-O-[({[(2S)-2,3-bis{[(3R,7R,11R)-3,7,11,15-tetramethylhexadecyl]oxy}propoxy]phosphinato}oxy)phosphinato]cytidine -> CMP + H+ + (2S,8S,13R,17R,21R)-2-azaniumyl-13,17,21,25-tetramethyl-5-oxido-8-{[(3R,7R,11R)-3,7,11,15-tetramethylhexadecyl]oxy}-4,6,10-trioxa-5-phosphahexacosan-1-oate 5-oxide in the cytosol. rxn41413_c0 (EC 2.7.8.38), no gene assigned.
- H+ + (2S,8S,13R,17R,21R)-2-azaniumyl-13,17,21,25-tetramethyl-5-oxido-8-{[(3R,7R,11R)-3,7,11,15-tetramethylhexadecyl]oxy}-4,6,10-trioxa-5-phosphahexacosan-1-oate 5-oxide -> CO2 + 2,3-O-phytanyl-sn-glycero-1-phosphoethanolamine in the cytosol. rxn45998_c0, no gene assigned.
- H+ + (2S,8S,12E,16E,20E)-2-azaniumyl-13,17,21,25-tetramethyl-5-oxido-8-{[(2E,6E,10E)-3,7,11,15-tetramethylhexadeca-2,6,10,14-tetraen-1-yl]oxy}-4,6,10-trioxa-5-phosphahexacosa-12,16,20,24-tetraen-1-oate 5-oxide -> CO2 + 2,3-bis-O-geranylgeranyl-sn-glycero-1-phosphoethanolamine in the cytosol. archaetidylserine decarboxylase, no gene assigned.